KBase model GCF_000020525.1, a genome-scale metabolic model of Chloroherpeton thalassium ATCC 35110: subsystems with one or two reactions
The model file names no subsystems; reactions are grouped by the subsystem or pathway that their identifiers have in BiGG, VMH, KEGG or MetaCyc, so a group may be only a fragment of its pathway.

Biosynthesis of siderophore group nonribosomal peptides
- H2O + Isochorismate -> Pyruvate + 2,3-Dihydroxy-2,3-dihydrobenzoate in the cytosol. Isochorismate pyruvate-hydrolase (EC 3.3.2.1), encoded by CTHA_RS08160.

Benzoate degradation
- NADP + (S)-3-Hydroxybutyryl-CoA <-> NADPH + H+ + Acetoacetyl-CoA in the cytosol. (S)-3-Hydroxybutanoyl-CoA:NADP+ oxidoreductase (EC 1.1.1.157), encoded by CTHA_RS00445.
- H2O + 3-oxoadipate-enol-lactone -> H+ + 3-Oxoadipate in the cytosol. 4-Carboxymethylbut-3-en-4-olide enol-lactonohydrolase (EC 3.1.1.24), encoded by CTHA_RS02680.

Alternate Carbon Metabolism
- H2O + LACT <-> D-Glucose + Galactose in the cytosol. Lactose galactohydrolase (EC 3.2.1.108, 3.2.1.23), encoded by CTHA_RS00035.

superpathway of (Kdo)2-lipid A biosynthesis
- D-Arabinose5-phosphate <-> D-Ribulose5-phosphate in the cytosol. D-arabinose-5-phosphate aldose-ketose-isomerase (EC 5.3.1.13), encoded by CTHA_RS00470.

Cysteine Metabolism
- H2S2O3 + O-Acetyl-L-serine + trdrd -> Acetate + H+ + Sulfite + L-Cysteine + trdox in the cytosol. O3-acetyl-L-serine:thiosulfate 2-amino-2-carboxyethyltransferase (reducing, L-cysteine-forming) (EC 2.5.1.47, 2.5.1.49), encoded by CTHA_RS07860 and CTHA_RS00255.

Taurine and hypotaurine metabolism
- ATP + Acetate <-> ADP + Acetylphosphate in the cytosol. ATP:acetate phosphotransferase (EC 2.7.2.1, 2.7.2.15), encoded by CTHA_RS02615.
- Phosphate + Acetyl-CoA <-> CoA + Acetylphosphate in the cytosol. acetyl-CoA:phosphate acetyltransferase (EC 2.3.1.8), encoded by CTHA_RS11455.

Transport, Vacuolar
- H2O [cytosol] -> H2O [extracellular space]. H2Ot5, no gene assigned.

Inositol phosphate metabolism
- H2O + Inositol 1-phosphate -> Phosphate + L-Inositol in the cytosol. 1D-myo-Inositol 1-phosphate phosphohydrolase (EC 3.1.3.25), encoded by CTHA_RS02545.
- H2O + Inositol 4-phosphate -> Phosphate + L-Inositol in the cytosol. 1D-myo-Inositol 4-phosphate phosphohydrolase (EC 3.1.3.25), encoded by CTHA_RS02545.

Purine and Pyrimidine Biosynthesis
- S-Dihydroorotate + Menaquinone 8 -> Orotate + Menaquinol 8 in the cytosol. dihydroorotic acid (menaquinone-8) (EC 1.3.3.1), encoded by CTHA_RS03795 and CTHA_RS01525.

superpathway of phospholipid biosynthesis I (bacteria)
- Glycerol-3-phosphate + strcoa -> CoA + 1-octadecanoyl-sn-glycerol 3-phosphate in the cytosol. acyl-CoA:sn-glycerol-3-phosphate 1-O-acyltransferase (EC 2.3.1.15), encoded by CTHA_RS06300 and CTHA_RS09660 and CTHA_RS00145.

Carbon fixation in photosynthetic organisms
- Sedoheptulose 1,7-bisphosphate <-> Glycerone-phosphate + D-Erythrose4-phosphate in the cytosol. Sedoheptulose 1,7-bisphosphate D-glyceraldehyde-3-phosphate-lyase (EC 4.1.2.-, 4.1.2.13), encoded by CTHA_RS12295.
- D-fructose-6-phosphate + Glyceraldehyde3-phosphate <-> D-Xylulose5-phosphate + D-Erythrose4-phosphate in the cytosol. D-Fructose 6-phosphate:D-glyceraldehyde-3-phosphate glycolaldehyde transferase (EC 2.2.1.1), encoded by (CTHA_RS06025 and CTHA_RS10940) or (CTHA_RS10935 and CTHA_RS06295).

Aminobenzoate degradation
- H2O + Benzamide -> NH3 + Benzoate in the cytosol. Acylamide aminohydrolase (EC 3.5.1.4), encoded by CTHA_RS04945.
- H2O + 4-Nitrophenyl phosphate -> Phosphate + PNP in the cytosol. 4-Nitrophenyl phosphate phosphohydrolase (EC 3.1.3.1, 3.1.3.2, 3.1.3.41), encoded by CTHA_RS08120 and CTHA_RS10265 and CTHA_RS14305.

Galactose metabolism
- ATP + D-Tagatose 6-phosphate <-> ADP + H+ + D-Tagatose 1,6-biphosphate in the cytosol. ATP:D-tagatose-6-phosphate 1-phosphotransferase (EC 2.7.1.11, 2.7.1.144, 2.7.1.56), encoded by CTHA_RS00785 and CTHA_RS07255.
- UDP-glucose <-> UDP-galactose in the cytosol. UDPglucose 4-epimerase (EC 5.1.3.2), encoded by CTHA_RS01150 and CTHA_RS00245.

Lipoic acid metabolism
- ATP + Lipoate <-> PPi + Lipoyl-AMP in the cytosol. ATP:lipoate adenylyltransferase (EC 2.7.7.63), encoded by CTHA_RS01840 and CTHA_RS00660 and CTHA_RS00645.

superoxide radicals degradation
- 2 H+ + 2 O2- -> O2 + H2O2 in the cytosol. Superoxide:superoxide oxidoreductase (EC 1.15.1.1), encoded by CTHA_RS12365.

superpathway of chorismate metabolism
- H2O + GTP -> Formate + H+ + 7,8-Dihydroneopterin 3'-triphosphate in the cytosol. GTP 7,8-8,9-dihydrolase (EC 3.5.4.16), encoded by CTHA_RS02500.
- 1-4-Dihydroxy-2-naphthoate + Farnesylfarnesylgeraniol -> CO2 + PPi + 2-Demethylmenaquinol 8 in the cytosol. 1,4-dihydroxy-2-naphthoate octaprenyltransferase (EC 2.5.1.74), no gene assigned.

Lysine degradation
- 2-Oxo-6-aminocaproate -> H2O + H+ + delta1-Piperideine-2-carboxylate in the cytosol. 6-Amino-2-oxohexanoate cyclation, no gene assigned.

Nitrogen metabolism
- H+ + H2CO3 <-> H2O + CO2 in the cytosol. carbonate hydro-lyase (carbon-dioxide-forming) (EC 4.2.1.1), encoded by CTHA_RS07105.
- 16 H2O + 16 ATP + N2 + 8 Reducedferredoxin <-> 16 ADP + 16 Phosphate + 2 NH3 + 6 H+ + 8 Oxidizedferredoxin + H2 in the cytosol. reduced ferredoxin:dinitrogen oxidoreductase (ATP-hydrolysing) (EC 1.18.6.1), encoded by CTHA_RS09600 or CTHA_RS09580 or CTHA_RS05375 or CTHA_RS05370 or CTHA_RS05390 or CTHA_RS09595 or CTHA_RS09605.

Citric Acid Cycle
- Fumarate + Menaquinol 8 <-> Succinate + Menaquinone 8 in the cytosol. fumarate reductase (EC 1.3.99.1), encoded by (CTHA_RS02350 and CTHA_RS00860) or CTHA_RS02360 or (CTHA_RS00845 and CTHA_RS02350 and CTHA_RS06595 and CTHA_RS00860 and CTHA_RS00855).
- Fumarate + 2-Demethylmenaquinol 8 <-> Succinate + 2-Demethylmenaquinone 8 in the cytosol. fumarate reductase (EC 1.3.99.1), encoded by (CTHA_RS02350 and CTHA_RS00860) or CTHA_RS02360 or (CTHA_RS00845 and CTHA_RS02350 and CTHA_RS06595 and CTHA_RS00860 and CTHA_RS00855).

Oxidoreduction of electron transfer metabolites
- NADH [cytosol] + 4.5 H+ [cytosol] + Ubiquinone-8 [cytosol] <-> NAD [cytosol] + 3.5 H+ [extracellular space] + Ubiquinol-8 [cytosol]. NADH dehydrogenase (ubiquinone-8 & 3.5 protons) (EC 1.6.5.3), encoded by CTHA_RS10295 and CTHA_RS09140 and CTHA_RS10520 and CTHA_RS10510 and CTHA_RS13335 and CTHA_RS10310 and CTHA_RS12935 and CTHA_RS10300 and CTHA_RS10305 and CTHA_RS00310 and CTHA_RS13310 and CTHA_RS13315 and CTHA_RS13325 and CTHA_RS13320 and CTHA_RS03085 and CTHA_RS12940 and CTHA_RS12960 and CTHA_RS13350 and CTHA_RS10595 and CTHA_RS12955 and CTHA_RS13345 and CTHA_RS13305 and CTHA_RS13340.

Starch and sucrose metabolism
- beta-D-Glucose 1-phosphate <-> beta-D-Glucose 6-phosphate in the cytosol. beta-D-Glucose 1-phosphate 1,6-phosphomutase (EC 5.4.2.6), encoded by CTHA_RS02660.

rubber biosynthesis
- Isopentenyldiphosphate + Farnesyldiphosphate -> PPi + H+ + trans,trans,cis-Geranylgeranyl diphosphate in the cytosol. Farnesyl diphosphate:Isopentenyl diphosphate farnesyl cistransferase (EC 2.5.1.-), encoded by CTHA_RS13965.

Lipid A-core biosynthesis (E. coli K-12)
- 3 H+ + kdo2-lipid a + ADP-L-glycero-D-manno-heptose -> ADP + heptosyl-kdo2-lipidA in the cytosol. heptosyltransferase I (LPS core synthesis) (EC 2.4.-.-), no gene assigned.
- ADP-L-glycero-D-manno-heptose + heptosyl-kdo2-lipidA <-> ADP + heptosyl-heptosyl-kdo2-lipidA in the cytosol. heptosyltransferase II (LPS core synthesis) (EC 2.-.-.-), encoded by CTHA_RS02210 and CTHA_RS01755 and CTHA_RS02025.

Butanoate metabolism
- NADH + H+ + Butanal <-> NAD + n-Butanol in the cytosol. rxn02527 (EC 1.1.1.-), encoded by CTHA_RS04120.
- ATP + CoA + Acetoacetate -> PPi + AMP + H+ + Acetoacetyl-CoA in the cytosol. Acetoacetate:CoA ligase (AMP-forming) (EC 6.2.1.16), encoded by CTHA_RS11725 and CTHA_RS10910.

Glutathione metabolism
- H2O + Cys-Gly <-> Glycine + L-Cysteine in the cytosol. L-cysteinylglycine dipeptidase (EC 3.4.11.1, 3.4.11.2, 3.4.11.23), encoded by CTHA_RS13880 or CTHA_RS10970 or CTHA_RS12055.
- L-Glutamate + Cys-Gly -> H2O + GSH in the cytosol. glutathione gamma-glutamylaminopeptidase (EC 2.3.2.2, 3.4.19.13), no gene assigned.

ATP biosynthesis
- ADP [cytosol] + Phosphate [cytosol] + 4 H+ [extracellular space] <-> H2O [cytosol] + ATP [cytosol] + 3 H+ [cytosol]. F(1)-ATPase (EC 3.6.3.14, 7.1.2.2), encoded by CTHA_RS04560 and CTHA_RS02460 and CTHA_RS07210 and CTHA_RS02465 and CTHA_RS04555 and CTHA_RS07190.

adenosylcobalamin biosynthesis II (aerobic)
- S-Adenosyl-L-methionine + UroporphyrinogenIII <-> S-Adenosyl-homocysteine + H+ + Precorrin 1 in the cytosol. S-adenosyl-L-methionine:uroporphyrinogen-III C-methyltransferase (EC 2.1.1.107), encoded by CTHA_RS11590.
- S-Adenosyl-L-methionine + Precorrin 1 <-> S-Adenosyl-homocysteine + Precorrin 2 in the cytosol. S-adenosyl-L-methionine:precorrin-1 C-methyltransferase (EC 2.1.1.107), encoded by CTHA_RS11590.

D-Alanine metabolism
- L-Alanine <-> D-Alanine in the cytosol. alanine racemase (EC 5.1.1.1), encoded by CTHA_RS09290.
- ATP + 2 D-Alanine -> ADP + Phosphate + H+ + Ala-Ala in the cytosol. D-AlanineD-Alanine ligase (ADP-forming) (EC 6.3.2.4), no gene assigned.

aerobic respiration I (cytochrome c)
- NADH + H+ + Ubiquinone-8 -> NAD + Ubiquinol-8 in the cytosol. dihydronicotinamide adenine dinucleotide-coenzyme Q reductase (EC 1.6.5.2, 1.6.5.3, 1.6.5.9), encoded by CTHA_RS03325.
- Succinate + Ubiquinone-8 <-> Fumarate + Ubiquinol-8 in the cytosol. fumarate reductase complex (i.e. FRD, involved in anaerobic respiration, repressed in aerobic respiration) (EC 1.3.5.1, 1.3.99.1), encoded by (CTHA_RS02350 and CTHA_RS00860) or CTHA_RS02360 or (CTHA_RS00845 and CTHA_RS02350 and CTHA_RS06595 and CTHA_RS00860 and CTHA_RS00855).

acetoin degradation
- NAD + CoA + ACTN <-> NADH + Acetyl-CoA + H+ + Acetaldehyde in the cytosol. acetyl-CoA:acetoin O-acetyltransferase (EC 2.3.1.190), encoded by CTHA_RS11955.

Glyoxylate and dicarboxylate metabolism
- NAD + Formate -> NADH + CO2 in the cytosol. Formate:NAD+ oxidoreductase (EC 1.17.1.9, 1.2.1.2), encoded by CTHA_RS00625.

enterobacterial common antigen biosynthesis
- UDP-N-acetylglucosamine + Undecaprenylphosphate <-> UMP + Undecaprenyl diphospho N-acetyl-glucosamine in the cytosol. UDP-N-acetyl-D-glucosamine:undecaprenyl-phosphate N-acetyl-D-glucosamine phosphotransferase (EC 2.7.8.33), encoded by CTHA_RS10805.

beta-Alanine metabolism
- L-Aspartate + H+ -> CO2 + beta-Alanine in the cytosol. L-aspartate 1-carboxy-lyase (beta-alanine-forming) (EC 4.1.1.11, 4.1.1.15), encoded by CTHA_RS09400.
- ATP + beta-Alanine + Pantoate -> PPi + AMP + 2 H+ + PAN in the cytosol. (R)-Pantoate:beta-alanine ligase (AMP-forming) (EC 6.3.2.1), encoded by CTHA_RS00170.

long-chain fatty acid activation
- ATP + CoA + ocdca -> PPi + AMP + H+ + strcoa in the cytosol. acyl-coenzyme A ligase (EC 6.2.1.3), encoded by CTHA_RS11725 and CTHA_RS10910.
- ATP + CoA + Myristic acid -> PPi + AMP + H+ + Myristoyl-CoA in the cytosol. acyl-coenzyme A ligase (EC 6.2.1.3), encoded by CTHA_RS11725 and CTHA_RS10910.

Central Metabolism
- CO2 + H+ + Succinyl-CoA + Reducedferredoxin <-> CoA + 2-Oxoglutarate + Oxidizedferredoxin in the cytosol. 2-oxoglutarate synthase (rev) (EC 1.2.7.3), encoded by CTHA_RS07775 or CTHA_RS07770.

Carbon fixation pathways in prokaryotes
- Fumarate + FADH2 -> FAD + Succinate + H+ in the cytosol. Succinate:(acceptor) oxidoreductase (EC 1.3.99.1), encoded by CTHA_RS02360 or (CTHA_RS00845 and CTHA_RS02350 and CTHA_RS06595 and CTHA_RS00860 and CTHA_RS00855).

superpathway of cytosolic glycolysis (plants), pyruvate dehydrogenase and TCA cycle
- NAD + CoA + 2-Oxoglutarate <-> NADH + CO2 + Succinyl-CoA in the cytosol. 2-Oxoglutarate dehydrogenase complex (EC 1.2.1.M9, 1.2.4.2, 1.8.1.4), encoded by CTHA_RS13375 or CTHA_RS13375.

Channel-type facilitator
- H+ [extracellular space] + K+ [cytosol] <-> H+ [cytosol] + K+ [extracellular space]. potassium transport out via proton antiport (EC 2.A.37.-.-), encoded by CTHA_RS13650.

Styrene degradation
- H2O + Acrylamide -> NH3 + Acrylate in the cytosol. AMID5 (EC 3.5.1.4), encoded by CTHA_RS04945.

Nucleotide Metabolism
- AMP + Triphosphate <-> ADP + PPi in the cytosol. adenylate kinase (Inorganic triphosphate), encoded by CTHA_RS07980.

superpathway of histidine, purine, and pyrimidine biosynthesis
- S-Dihydroorotate + Ubiquinone-8 -> Orotate + Ubiquinol-8 in the cytosol. (S)-dihydroorotate:quinone oxidoreductase (EC 1.3.3.1, 1.3.5.2), encoded by CTHA_RS03795 and CTHA_RS01525.

Tryptophan metabolism
- H2O + Indole-3-acetamide -> NH3 + Indoleacetate in the cytosol. Indole-3-acetamide amidohydrolase (EC 3.5.1.4), encoded by CTHA_RS04945.

sedoheptulose bisphosphate bypass
- ATP + Sedoheptulose7-phosphate <-> ADP + H+ + Sedoheptulose 1,7-bisphosphate in the cytosol. ATP:Sedoheptulose 7-phosphate 1-phosphotransferase (EC 2.7.1.11), encoded by CTHA_RS00785 and CTHA_RS07255.

Fatty acid activation
- ATP + CoA + octadecenoate -> PPi + AMP + Octadecenoyl-CoA in the cytosol. fatty-acid--CoA ligase (octadecenoate), encoded by CTHA_RS11725 and CTHA_RS10910.

Fatty acid synthesis
- 13 NADPH + Acetyl-CoA + 19 H+ + 7 Malonyl-CoA -> 6 H2O + 13 NADP + 8 CoA + 7 CO2 + hexadecenoate in the cytosol. b-ketoacyl synthetase (n-C16:1), no gene assigned.
- 15 NADPH + Acetyl-CoA + 22 H+ + 8 Malonyl-CoA -> 7 H2O + 15 NADP + 9 CoA + 8 CO2 + octadecenoate in the cytosol. b-ketoacyl synthetase (n-C18:1), no gene assigned.

trehalose biosynthesis I
- UDP + Trehalose 6-phosphate -> UDP-glucose + D-glucose-6-phosphate in the cytosol. UDPglucose:D-glucose-6-phosphate 1-alpha-D-glucosyltransferase (EC 2.4.1.15), no gene assigned.

Teichoic acid biosynthesis
- Isopentenyldiphosphate + all-trans-Hexaprenyl diphosphate -> PPi + H+ + all-trans-Heptaprenyl diphosphate in the cytosol. trans-hexaprenyltranstransferase (EC 2.5.1.-, 2.5.1.30), no gene assigned.

L-lysine biosynthesis I
- Pyruvate + L-Aspartate4-semialdehyde -> 2 H2O + H+ + Dihydrodipicolinate in the cytosol. L-Aspartate-4-semialdehyde hydro-lyase (adding pyruvate and cyclizing) (EC 4.2.1.52), no gene assigned.

Transport, extracellular
- Ca2+ [extracellular space] + H+ [cytosol] -> Ca2+ [cytosol] + H+ [extracellular space]. calcium transport in/out via proton antiporter (EC 2.A.19.-.-), no gene assigned.

Fatty Acid Metabolism
- 7 H2O + ATP + 7 NAD + 8 CoA + 6 FAD + hexadecenoate -> 7 NADH + PPi + AMP + 8 Acetyl-CoA + 2 H+ + 6 FADH2 in the cytosol. Fatty acid oxidation (n-C16:1), no gene assigned.

Valine, leucine, and isoleucine metabolism
- NAD + 2-Isopropylmalate -> NADH + CO2 + 4MOP in the cytosol. 3-isopropylmalate dehydrogenase, no gene assigned.

Lipids
- 12 NADPH + Acetyl-CoA + 17 H+ + 6 Malonyl-CoA -> 5 H2O + 12 NADP + 7 CoA + 6 CO2 + Myristic acid in the cytosol. b-ketoacyl synthetase (n-C14:0), no gene assigned.

Threonine and Lysine Metabolism
- NADPH + NH3 + 2 H+ + tetrahydrodipicolinate -> NADP + meso-2,6-Diaminopimelate in the cytosol. diaminopimelate dehydrogenase, no gene assigned.

Glycerolipid metabolism
- ATP + Glycerol -> ADP + H+ + Glycerol-3-phosphate in the cytosol. ATP:glycerol 3-phosphotransferase (EC 2.7.1.30), no gene assigned.

trehalose degradation III
- D-glucose-6-phosphate + beta-D-Glucose 1-phosphate -> Phosphate + Trehalose 6-phosphate in the cytosol. trehalose 6-phosphate:phosphate b-D-glucosyltransferase (EC 2.4.1.216), no gene assigned.